AGORA 1.03 Clostridium sartagoforme AAU1: Purine synthesis
Organism: Clostridium sartagoforme AAU1
11 reactions and 9 genes.

- N6-(1,2-Dicarboxyethyl)-AMP <-> AMP + Fumarate in the cytosol. adenylsuccinate lyase (EC 4.3.2.2), encoded by g.31085.CDS.510 or g.31085.CDS.510.
- (S)-2-[5-Amino-1-(5-phospho-D-ribosyl)imidazole-4-carboxamido]succinate <-> 5-Amino-1-(5-Phospho-D-ribosyl)imidazole-4-carboxamide + Fumarate in the cytosol. adenylosuccinate lyase (EC 4.3.2.2), encoded by g.31085.CDS.510 or g.31085.CDS.510.
- 10-Formyltetrahydrofolate + 5-Amino-1-(5-Phospho-D-ribosyl)imidazole-4-carboxamide <-> 5-Formamido-1-(5-phospho-D-ribosyl)imidazole-4-carboxamide + 5,6,7,8-Tetrahydrofolate in the cytosol. Phosphoribosylaminoimidazolecarboxamide Formyltransferase (EC 2.1.2.3), encoded by g.31085.CDS.1096 and g.31085.CDS.1096.
- H2O + IMP <-> 5-Formamido-1-(5-phospho-D-ribosyl)imidazole-4-carboxamide in the cytosol. IMP Cyclohydrolase (EC 2.1.2.3, 3.5.4.10), encoded by g.31085.CDS.1096 and g.31085.CDS.1096.
- L-glutamine + H2O + 5-Phospho-alpha-D-ribose 1-diphosphate -> L-glutamate(1-) + Diphosphate + 5-Phospho-beta-D-ribosylamine in the cytosol. Glutamine Phosphoribosyldiphosphate Amidotransferase (EC 2.4.2.14), encoded by g.31085.CDS.1739.
- ATP + Glycine + 5-Phospho-beta-D-ribosylamine -> ADP + N1-(5-Phospho-D-ribosyl)glycinamide + H+ + phosphate in the cytosol. phosphoribosylglycinamide synthetase, encoded by g.31085.CDS.1223.
- 10-Formyltetrahydrofolate + N1-(5-Phospho-D-ribosyl)glycinamide -> N2-Formyl-N1-(5-phospho-D-ribosyl)glycinamide + H+ + 5,6,7,8-Tetrahydrofolate in the cytosol. phosphoribosylglycinamide formyltransferase, irreversible, encoded by g.31085.CDS.1378 or g.31085.CDS.1378.
- ATP + N2-Formyl-N1-(5-phospho-D-ribosyl)glycinamide + L-glutamine + H2O -> ADP + 2-(Formamido)-N1-(5-phospho-D-ribosyl)acetamidine + L-glutamate(1-) + H+ + phosphate in the cytosol. Phosphoribosylformylglycinamidine Synthase (EC 6.3.5.3), encoded by g.31085.CDS.1808 and unknown gene and g.31085.CDS.1808.
- ATP + 2-(Formamido)-N1-(5-phospho-D-ribosyl)acetamidine -> ADP + 5-amino-1-(5-phospho-D-ribosyl)imidazole + 2 H+ + phosphate in the cytosol. phosphoribosylaminoimidazole synthase (EC 6.3.3.1), encoded by g.31085.CDS.1295 or g.31085.CDS.1295.
- 5-amino-1-(5-phospho-D-ribosyl)imidazole + ATP + Bicarbonate -> 5-amino-1-(5-phospho-D-ribosyl)imidazole-4-carboxylate + ADP + H+ + phosphate in the cytosol. Phosphoribosylaminoimidazole carboxylase, encoded by unknown gene and g.31085.CDS.1709.
- 5-amino-1-(5-phospho-D-ribosyl)imidazole-4-carboxylate + L-aspartate(1-) + ATP -> (S)-2-[5-Amino-1-(5-phospho-D-ribosyl)imidazole-4-carboxamido]succinate + ADP + H+ + phosphate in the cytosol. phosphoribosylaminoimidazolesuccinocarboxamide synthase (EC 6.3.2.6), encoded by g.31085.CDS.1562 or g.31085.CDS.1295.

Genes: g.31085.CDS.510, g.31085.CDS.1096, g.31085.CDS.1709, g.31085.CDS.1378, g.31085.CDS.1739, g.31085.CDS.1223, g.31085.CDS.1295, g.31085.CDS.1562, g.31085.CDS.1808